Path2Models BMID000000140210: Ascorbate and aldarate metabolism
Organism: Streptomyces scabies (strain 87.22)
7 reactions and 20 genes.
The model assigns no subsystems; reactions are grouped by the KEGG pathway of their KEGG reaction, so a group may be only a fragment of its pathway. Arrows are two-way because the pipeline did not curate directions.

1. D-Glucarate hydro-lyase, EC 4.2.1.40
   H2O + 5-dehydro-4-deoxy-D-glucarate(2-) <-> D-glucarate  (intracellular)
   Genes: SCAB_61661 or MetaCyc_GJ76_6043_MONOMER or MetaCyc_GJ76_8048_MONOMER

2. D-glucarate hydro-lyase, EC 4.2.1.40
   H2O + 2-dehydro-3-deoxy-D-glucarate(2-) <-> D-glucarate  (intracellular)
   Genes: SCAB_61661

3. D-Glucuronolactone:NAD+ oxidoreductase, EC 1.2.1.3
   3 H(+) + NADH(2-) + D-glucarate <-> D-glucurono-6,3-lactone + 2 H2O + NAD(+)  (intracellular)
   Genes: SCAB_34751 or SCAB_39931 or SCAB_72631 or SCAB_79811

4. UDP-glucose:NAD+ 6-oxidoreductase, EC 1.1.1.22
   H2O + UDP-D-glucose(2-) + 2 NAD(+) <-> 3 H(+) + 2 NADH(2-) + UDP-alpha-D-glucuronate(3-)  (intracellular)
   Genes: SCAB_40291 or SCAB_54911 or MetaCyc_GJ76_2230_MONOMER or MetaCyc_GJ76_3909_MONOMER or MetaCyc_GJ76_5360_MONOMER

5. L-galactose:NAD+ 1-oxidoreductase, EC 1.1.1.122, 1.1.1.316
   H(+) + NADH(2-) + L-galactono-1,4-lactone <-> L-galactopyranose + NAD(+)  (intracellular)
   Genes: SCAB_0501 or SCAB_84341 or SCAB_89101

6. 5-Dehydro-4-deoxy-D-glucarate hydro-lyase (decarboxylating), EC 4.2.1.41
   H(+) + 5-dehydro-4-deoxy-D-glucarate(2-) <-> CO(2) + H2O + 2,5-dioxopentanoate  (intracellular)
   Genes: SCAB_61671 or SCAB_70381 or MetaCyc_GJ76_6044_MONOMER or MetaCyc_GJ76_6891_MONOMER

7. 2,5-dioxopentanoate:NADP+ 5-oxidoreductase, EC 1.2.1.-, 1.2.1.26, 1.2.1.3
   H2O + NADP(+) + 2,5-dioxopentanoate <-> 2 H(+) + 2-oxoglutarate + NADPH  (intracellular)
   Genes: SCAB_34751 or SCAB_39931 or SCAB_72631 or SCAB_79811 or MetaCyc_GJ76_7766_MONOMER